nitrate assimilation in Arabidopsis thaliana
Subsystem of Arnold2014_WT_cold_Loopless_100140 (HAHerrmann/FluxSamplingCol0Fum2), a genome-scale metabolic model of Arabidopsis thaliana. It holds 3 reactions and 4 genes.

- NADH + Nitrate → H2O, water + Nitrite + NAD+ in the cytosol. NO3 reductase (EC 1.7.1.1), encoded by 2*(NIA1 [AT1G77760] or NIA2 [AT1G37130]).
- Nitrate + NADPH ⇌ H2O, water + Nitrite + NADP+ in the cytosol. NO3 reductase (EC 1.7.1.3), encoded by 2*(NIA1 [AT1G77760] or NIA2 [AT1G37130]).
- Nitrite + 8 H+, proton + 6 Reduced ferredoxin → 2 H2O, water + 6 Oxidized ferredoxin + Ammonia in the chloroplast. Fd-NO2 reductase (EC 1.7.7.1), encoded by NIR1 [AT2G15620].